AGORA2 Streptococcus agalactiae CCUG 49086: Aminosugar metabolism
Organism: Streptococcus agalactiae CCUG 49086
17 reactions and 23 genes.

1. Hexosaminidase (AHEXASE3), EC 3.2.1.52
   N,N-diacetylchitobiose + H2O <-> 2 N-acetyl-D-glucosamine  (cytosol)
   Genes: SAG0078_RS118745 or SAG0078_RS112580

2. N-Acetylglucosamine Kinase (ACGAMK), EC 2.7.1.59
   N-acetyl-D-glucosamine + ATP -> N-acetyl-D-glucosamine 6-phosphate(2-) + ADP + H+  (cytosol)

3. N-Acetylglucosamine-6-Phosphate Deacetylase (AGDC), EC 3.5.1.25
   N-acetyl-D-glucosamine 6-phosphate(2-) + H2O -> Acetate + D-Glucosamine 6-phosphate  (cytosol)
   Genes: WP_000170466.1 or SAG0078_RS113140

4. Glucosamine-6-Phosphate Deaminase (G6PDA), EC 3.5.99.6
   D-Glucosamine 6-phosphate + H2O -> D-Fructose 6-phosphate + Ammonium  (cytosol)
   Genes: SAG0078_RS115785 or WP_001263964.1

5. Glutamine-Fructose-6-Phosphate Transaminase (GF6PTA), EC 2.6.1.16
   D-Fructose 6-phosphate + L-glutamine -> D-Glucosamine 6-phosphate + L-glutamate  (cytosol)
   Genes: 1105270.3.948.peg

6. N-acetylmannosamine 6-phosphate epimerase (AMANAPEr), EC 5.1.3.9
   N-acetyl-D-mannosamine 6-phosphate(2-) <-> N-acetyl-D-glucosamine 6-phosphate(2-)  (cytosol)
   Genes: SAG0078_RS116220 or WP_001120331.1

7. UDPglucosamine 4-epimerase (G4E)
   UDP-glucosamine <-> UDP-galactosamine  (cytosol)
   Genes: SAG0078_RS114800

8. UDP-N-Acetylglucosamine Diphosphorylase (UAGDP), EC 2.7.7.23
   N-Acetyl-D-glucosamine 1-phosphate + H+ + UTP -> Diphosphate + UDP-N-acetyl-alpha-D-glucosamine(2-)  (cytosol)
   Genes: 1105270.3.263_5_4.peg

9. UDP-N-acetylglucosamine 2-epimerase (UAG2E), EC 5.1.3.14
   UDP-N-acetyl-alpha-D-glucosamine(2-) <-> UDP-N-acetyl-D-mannosamine  (cytosol)
   Genes: SAG0078_RS117730 or WP_000717640.1

10. beta-1,4-N-acetylmannosaminyltransferase (UACMAMAT), EC 2.4.1.187
   UDP-N-acetyl-D-mannosamine + Undecaprenyl diphospho N-acetyl-glucosamine <-> N-Acetyl-beta-D-mannosaminyl-1,4-N-acetyl-D- glucosaminyldiphosphoundecaprenol + H+ + UDP  (cytosol)

11. UDP-N-acetyl-D-glucosamine 2-epimerase (Hydrolysis) (UAG2EMA), EC 3.2.1.183, 5.1.3.14, 5.1.3.7
   H2O + UDP-N-acetyl-alpha-D-glucosamine(2-) <-> N-acetyl-D-mannosamine + H+ + UDP  (cytosol)
   Genes: WP_000717640.1 or SAG0078_RS117730

12. N-acetylneuraminate synthase (ACNAMS), EC 2.5.1.56, 4.1.3.19
   N-acetyl-D-mannosamine + H2O + Phosphoenolpyruvate -> N-acetylneuraminate + phosphate  (cytosol)
   Genes: SAG0078_RS117735 or WP_000262516.1

13. N-Acetylneuraminate lyase (ACNML), EC 4.1.3.3
   N-acetylneuraminate -> N-acetyl-D-mannosamine + Pyruvate  (cytosol)
   Genes: (SAG0078_RS116250 or WP_000654095.1) or (SAG0078_RS116250 or WP_000654095.1)

14. N-Acetyl-D-Mannosamine Kinase (AMANK), EC 2.7.1.60
   N-acetyl-D-mannosamine + ATP -> N-acetyl-D-mannosamine 6-phosphate(2-) + ADP + H+  (cytosol)
   Genes: SAG0078_RS116255

15. CMP Sialic Acid Synthase (CMPSAS), EC 2.7.7.43
   N-acetylneuraminate + CTP -> CMP-N-acetyl-beta-neuraminate(2-) + Diphosphate  (cytosol)
   Genes: SAG0078_RS117720

16. UDP-N-Acetylglucosamine 4-Epimerase (UAG4E), EC 5.1.3.7
   UDP-N-acetyl-alpha-D-glucosamine(2-) <-> UDP-N-acetyl-D-galactosamine(2-)  (cytosol)
   Genes: SAG0078_RS114800

17. UDP-N-acetylglucosamine 1-carboxyvinyltransferase (EC 2.5.1.7) (UAGCVT_r)
   Phosphoenolpyruvate + UDP-N-acetyl-alpha-D-glucosamine(2-) <-> phosphate + UDP-N-acetyl-3-O-(1-carboxyvinyl)-D-glucosamine  (cytosol)
   Genes: SAG0078_RS115580 or WP_000357880.1 or WP_001226243.1 or SAG0078_RS115470